MAG1 (Sahak212/metabolic_models): erythritol biosynthesis II
Organism: an organism or community that the file does not name
4 reactions and 1 gene.

1. Ethanol:NADP+ oxidoreductase (rxn00536_c0), EC 1.1.1.2
   NADP + Ethanol <=> H+ + NADPH + Acetaldehyde  (cytosol)
   Genes: gnl_Prokka_MAG1_2_1454243_1453176

2. Glycerol:NADP+ oxidoreductase (rxn00765_c0), EC 1.1.1.2
   NADP + Glycerol <=> H+ + NADPH + D-Glyceraldehyde  (cytosol)
   Genes: gnl_Prokka_MAG1_2_1454243_1453176

3. indole-3-ethanol:NADP+ oxidoreductase (rxn01939_c0), EC 1.1.1.2
   NADP + Tryptophol <=> H+ + NADPH + Indoleacetaldehyde  (cytosol)
   Genes: gnl_Prokka_MAG1_2_1454243_1453176

4. 6-Hydroxyhexanoate:NADP+ oxidoreductase (rxn03546_c0), EC 1.1.1.2
   NADP + 6-Hydroxyhexanoate <=> H+ + NADPH + 6-Oxohexanoate  (cytosol)
   Genes: gnl_Prokka_MAG1_2_1454243_1453176